Model Exported from COBRA Toolbox (duartetorreserick/Genome-scale_metabolic_reconstruction): superpathway of histidine, purine, and pyrimidine biosynthesis
Organism: an organism or community that the file does not name
4 reactions and 13 genes.
The model file names no subsystems; reactions are grouped by the subsystem or pathway that their identifiers have in BiGG, VMH, KEGG or MetaCyc, so a group may be only a fragment of its pathway.

1. ATP:nucleoside-phosphate phosphotransferase, EC 2.7.4.14, 2.7.4.22
   ATP + UMP => ADP + UDP  (cytosol)
   Genes: G_PHVUL.010G040800 [PHVUL.010G040800] or G_PHVUL.011G004800 [PHVUL.011G004800] or G_PHVUL.007G105700 [PHVUL.007G105700] or G_PHVUL.007G224400 [PHVUL.007G224400] or G_PHVUL.002G270500 [PHVUL.002G270500]

2. ATP:nucleoside-diphosphate phosphatransferase, EC 2.7.4.6
   ATP + UDP => ADP + UTP  (cytosol)

3. UTP:ammonia ligase(ADP-forming), EC 6.3.4.2
   H2O + ATP + UTP + L-glutamine => 2 H+ + ADP + phosphate + L-glutamate + CTP  (cytosol)
   Genes: G_PHVUL.007G216100 [PHVUL.007G216100] or G_PHVUL.011G180900 [PHVUL.011G180900] or G_PHVUL.005G044500 [PHVUL.005G044500] or G_PHVUL.003G274700 [PHVUL.003G274700]

4. ATP:D-ribose-5-phosphate pyrophosphotransferase, EC 2.7.6.1
   ATP + D-ribose 5-phosphate => H+ + AMP + 5-phospho-alpha-D-ribose 1-diphosphate  (cytosol)
   Genes: G_PHVUL.010G040300 [PHVUL.010G040300] or G_PHVUL.003G228800 [PHVUL.003G228800] or G_PHVUL.006G033400 [PHVUL.006G033400] or G_PHVUL.002G150900 [PHVUL.002G150900]

Genes: G_PHVUL.010G040800, G_PHVUL.011G004800, G_PHVUL.007G105700, G_PHVUL.007G224400, G_PHVUL.002G270500, G_PHVUL.007G216100, G_PHVUL.011G180900, G_PHVUL.005G044500, G_PHVUL.003G274700, G_PHVUL.010G040300, G_PHVUL.003G228800, G_PHVUL.006G033400, G_PHVUL.002G150900